Pentose phosphate pathway in an organism or community that the file does not name
Subsystem of SRR9275248.asm1 (Gibbons-Lab/2021_microbiome_course_data), a genome-scale metabolic model of an organism or community that the file does not name. It holds 14 reactions and 12 genes.
The model file names no subsystems; reactions are grouped by the subsystem or pathway that their identifiers have in BiGG, VMH, KEGG or MetaCyc, so a group may be only a fragment of its pathway.

- Sedoheptulose 1,7-bisphosphate ⇌ Dihydroxyacetone phosphate + D-Erythrose 4-phosphate in the cytosol. Sedoheptulose 1,7-bisphosphate D-glyceraldehyde-3-phosphate-lyase (EC 4.1.2.13), encoded by k141_12_28. Rhea 30167, 30168; KEGG R01829; MetaNetX MNXR99461.
- Glyceraldehyde 3-phosphate + Sedoheptulose 7-phosphate ⇌ D-Erythrose 4-phosphate + D-Fructose 6-phosphate in the cytosol. Transaldolase (EC 2.2.1.2), encoded by k141_27_7. Rhea 17053, 17054; KEGG R01827; MetaNetX MNXR104715.
- D-Erythrose 4-phosphate + D-Xylulose 5-phosphate ⇌ D-Fructose 6-phosphate + Glyceraldehyde 3-phosphate in the cytosol. Transketolase (EC 2.2.1.1), encoded by k141_27_6. Rhea 27626, 27627; KEGG R01830; MetaNetX MNXR104869.
- Alpha-D-Ribose 5-phosphate + D-Xylulose 5-phosphate ⇌ Glyceraldehyde 3-phosphate + Sedoheptulose 7-phosphate in the cytosol. Transketolase (EC 2.2.1.1), encoded by k141_27_6. MetaNetX MNXR104868.
- D-Glucose 6-phosphate + NADP+ ⇌ 6-phospho-D-glucono-1,5-lactone + H+ + NADPH in the cytosol. Glucose 6-phosphate dehydrogenase (EC 1.1.1.363, 1.1.1.49), encoded by k141_31_142. Rhea 15841, 15842; KEGG R00835; MetaNetX MNXR99907.
- 6-phospho-D-glucono-1,5-lactone + H2O → 6-Phospho-D-gluconate + H+ in the cytosol. 6-phosphogluconolactonase (EC 3.1.1.31), encoded by k141_28_216 or k141_31_140 or k141_31_142. Rhea 12556, 12557; KEGG R02035; MetaNetX MNXR102539.
- 6-Phospho-D-gluconate → 2-Dehydro-3-deoxy-D-gluconate 6-phosphate + H2O in the cytosol. 6-phosphogluconate dehydratase (EC 4.2.1.12), encoded by k141_28_158. Rhea 17277, 17278; KEGG R02036; MetaNetX MNXR97898.
- 2-Dehydro-3-deoxy-D-gluconate 6-phosphate → Glyceraldehyde 3-phosphate + Pyruvate in the cytosol. 2-dehydro-3-deoxy-phosphogluconate aldolase (EC 4.1.2.14, 4.1.2.55), no gene assigned. Rhea 17089, 17090; KEGG R05605; MetaNetX MNXR97897.
- 6-Phospho-D-gluconate + NADP+ → CO2 + NADPH + D-Ribulose 5-phosphate in the cytosol. Phosphogluconate dehydrogenase (EC 1.1.1.351, 1.1.1.44), encoded by k141_31_139. Rhea 10116, 10117; KEGG R01528; MetaNetX MNXR100389.
- D-Ribulose 5-phosphate ⇌ D-Xylulose 5-phosphate in the cytosol. Ribulose 5-phosphate 3-epimerase (EC 5.1.3.1), encoded by k141_8_22. Rhea 13677, 13678; KEGG R01529; MetaNetX MNXR104083.
- Phosphate + D-Xylulose 5-phosphate → Acetyl phosphate + Glyceraldehyde 3-phosphate + H2O in the cytosol. Phosphoketolase (xylulose-5-phosphate utilizing), encoded by k141_28_11.
- Alpha-D-Ribose 5-phosphate ⇌ D-Ribulose 5-phosphate in the cytosol. Ribose-5-phosphate isomerase (EC 5.3.1.6), encoded by k141_31_158. MetaNetX MNXR104084.
- D-Glucose 6-phosphate ⇌ Beta D glucose 6 phosphate in the cytosol. Glucose 6 phosphate isomerase (EC 5.1.3.15, 5.3.1.9), encoded by k141_29_47. MetaNetX MNXR99909.
- Beta D glucose 6 phosphate + NADP+ → 6-phospho-D-glucono-1,5-lactone + H+ + NADPH in the cytosol. Beta-D-Glucose-6-phosphate NADP+ 1-oxoreductase (EC 1.1.1.363, 1.1.1.49), encoded by k141_31_142. KEGG R02736; MetaNetX MNXR99903.

Genes: k141_28_158, k141_12_28, k141_31_142, k141_29_47, k141_31_139, k141_28_216, k141_31_140, k141_28_11, k141_8_22, k141_31_158, k141_27_7, k141_27_6